Prevotella_pallens_ATCC_700821 (opencobra/cobratoolbox): Vitamin B12 metabolism
Organism: Prevotella pallens ATCC 700821
10 reactions and 6 genes.

1. Cobinamide adenyltransferase, EC 2.5.1.17
   H+ + ATP + Cobinamide <-> triphosphate(5-) + Adenosyl cobinamide  (cytosol)
   Genes: g.28900.CDS.1202 or g.28900.CDS.2248

2. Adenosyl cobinamide kinase, EC 2.7.1.156
   ATP + Adenosyl cobinamide -> H+ + ADP + Adenosyl cobinamide phosphate  (cytosol)
   Genes: unknown gene

3. Adenosyl cobinamide phosphate guanyltransferase, EC 2.7.7.62
   H+ + Adenosyl cobinamide phosphate + GTP -> Diphosphate + Adenosine-GDP-cobinamide  (cytosol)
   Genes: unknown gene

4. Adenosylcobalamin 5-phosphate synthase, EC 2.7.8.26
   Adenosine-GDP-cobinamide + N1-(alpha-D-ribosyl)-5,6-dimethylbenzimidazole -> H+ + Adenosylcobalamin + GMP  (cytosol)
   Genes: unknown gene

5. precorrin-8X methylmutase, EC 5.4.99.60
   cobalt-precorrin 8 <-> Cobyrinate  (cytosol)
   Genes: g.28900.CDS.969

6. Oxygen Independent coproporphyrinogen-III oxidase, EC 1.3.98.3, 1.3.99.22
   2 S-Adenosyl-L-methionine + Coproporphyrinogen III -> 2 CO2 + 2 5-Deoxyadenosine + 2 L-methionine + Protoporphyrinogen IX  (cytosol)
   Genes: g.28900.CDS.392

7. cob(II)yrinic acid a,c-diamide reductase
   NADH + 2 Cob(II)yrinate a,c diamide -> H+ + NAD+ + 2 Cob(I)yrinate a,c diamide  (cytosol)
   Genes: 997353.4.peg.1843 or 997353.4.peg.2010

8. cob(I)yrinic acid a,c-diamide adenosyltransferase, EC 2.5.1.17
   H+ + ATP + Cob(I)yrinate a,c diamide -> triphosphate(5-) + Adenosyl cobyrinate diamide  (cytosol)
   Genes: 997353.4.peg.1843 or 997353.4.peg.2010

9. precorrin-8X methylmutase, EC 5.4.99.61
   H+ + Precorrin 8 -> Hydrogenobyrinate  (cytosol)
   Genes: g.28900.CDS.969

10. alpha-ribazole 5-phosphate phosphatase, EC 3.1.3.73
   H2O + N1-(5-Phospho-alpha-D-ribosyl)-5,6-dimethylbenzimidazole -> phosphate + N1-(alpha-D-ribosyl)-5,6-dimethylbenzimidazole  (cytosol)
   Genes: unknown gene